# Carbon fixation in photosynthetic organisms - Mycobacterium tuberculosis CTRI-2
KEGG pathway mto00710
Organism: Mycobacterium tuberculosis CTRI-2 (Prokaryotes > Bacteria > Actinomycetota > Mycobacterium)
The steps and any description are KEGG's general ones. This genome's genes are matched to them by orthology.
Class: Metabolism > Energy metabolism

Reductive pentose phosphate cycle (Calvin cycle) (module M00165, partly present)
1) CO2 + D-Ribulose 1,5-bisphosphate => 3-Phospho-D-glycerate. Reaction R00024. No gene is listed for this step.
2) 3-Phospho-D-glycerate => 3-Phospho-D-glyceroyl phosphate. ATP + 3-Phospho-D-glycerate <=> ADP + 3-Phospho-D-glyceroyl phosphate (R01512, EC 2.7.2.3). Catalysed by phosphoglycerate kinase: pgk (MTCTRI2_1474).
3) 3-Phospho-D-glyceroyl phosphate => D-Glyceraldehyde 3-phosphate. D-Glyceraldehyde 3-phosphate + Orthophosphate + NAD+ <=> 3-Phospho-D-glyceroyl phosphate + NADH + H+ (R01061, EC 1.2.1.12). Catalysed by glyceraldehyde 3-phosphate dehydrogenase (phosphorylating): gap (MTCTRI2_1473).
4) D-Glyceraldehyde 3-phosphate <=> Glycerone phosphate (R01015, EC 5.3.1.1). Catalysed by triosephosphate isomerase (TIM): tpiA (MTCTRI2_1475).
5) D-Glyceraldehyde 3-phosphate + Glycerone phosphate => D-Fructose 1,6-bisphosphate. D-Fructose 1,6-bisphosphate <=> Glycerone phosphate + D-Glyceraldehyde 3-phosphate (R01068, EC 4.1.2.13). Catalysed by fructose-bisphosphate aldolase, class II: fba (MTCTRI2_0370).
6) D-Fructose 1,6-bisphosphate => D-Fructose 6-phosphate. D-Fructose 1,6-bisphosphate + H2O <=> D-Fructose 6-phosphate + Orthophosphate (R00762, EC 3.1.3.11). Catalysed by fructose-1,6-bisphosphatase II: glpX (MTCTRI2_1129).
7) D-Fructose 6-phosphate + D-Glyceraldehyde 3-phosphate <=> D-Erythrose 4-phosphate + D-Xylulose 5-phosphate (R01067, EC 2.2.1.1). Catalysed by transketolase: tkt (MTCTRI2_1486).
8) D-Erythrose 4-phosphate + Glycerone phosphate => Sedoheptulose 1,7-bisphosphate. Sedoheptulose 1,7-bisphosphate <=> Glycerone phosphate + D-Erythrose 4-phosphate (R01829, EC 4.1.2.13). Catalysed by fructose-bisphosphate aldolase, class II: fba.
9) From the product of step 7: D-Erythrose 4-phosphate + D-Fructose 6-phosphate => Sedoheptulose 7-phosphate + D-Glyceraldehyde 3-phosphate. Sedoheptulose 7-phosphate + D-Glyceraldehyde 3-phosphate <=> D-Erythrose 4-phosphate + D-Fructose 6-phosphate (R08575, EC 2.2.1.2). Catalysed by transaldolase: tal (MTCTRI2_1485).
10) From the product of step 8: Sedoheptulose 1,7-bisphosphate => Sedoheptulose 7-phosphate. Reaction R01845. No gene is listed for this step.
11) Sedoheptulose 7-phosphate + D-Glyceraldehyde 3-phosphate <=> D-Ribose 5-phosphate + D-Xylulose 5-phosphate (R01641, EC 2.2.1.1). Catalysed by transketolase: tkt.
12) D-Ribose 5-phosphate <=> D-Ribulose 5-phosphate (R01056, EC 5.3.1.6). Catalysed by ribose 5-phosphate isomerase B: MTCTRI2_2512.
13) From the product of step 11: D-Xylulose 5-phosphate => D-Ribulose 5-phosphate. D-Ribulose 5-phosphate <=> D-Xylulose 5-phosphate (R01529, EC 5.1.3.1). Catalysed by ribulose-phosphate 3-epimerase: rpe (MTCTRI2_1445).
14) D-Ribulose 5-phosphate => D-Ribulose 1,5-bisphosphate. Reaction R01523. No gene is listed for this step.

Further reactions
* Oxaloacetate => (S)-Malate. (S)-Malate + NAD+ <=> Oxaloacetate + NADH + H+ (R00342, EC 1.1.1.37). Catalysed by malate dehydrogenase: mdh (MTCTRI2_1271).
* Pyruvate => Phosphoenolpyruvate. ATP + Pyruvate + Orthophosphate <=> AMP + Phosphoenolpyruvate + Diphosphate (R00206, EC 2.7.9.1). Catalysed by pyruvate, orthophosphate dikinase: ppdK (MTCTRI2_1158).
